Methionine Metabolism in an organism or community that the file does not name
Subsystem of SRR9206456.asm1 (Gibbons-Lab/2021_microbiome_course_data), a genome-scale metabolic model of an organism or community that the file does not name. It holds 23 reactions and 12 genes.
The model file names no subsystems; reactions are grouped by the subsystem or pathway that their identifiers have in BiGG, VMH, KEGG or MetaCyc, so a group may be only a fragment of its pathway.

- Acetyl-CoA + L-Homoserine → O Acetyl L homoserine + CoA in the cytosol. Homoserine O trans acetylase (EC 2.3.1.31), encoded by k141_84_126 or k141_84_127. Rhea 13701, 13702; KEGG R01776; MetaNetX MNXR100736.
- O Acetyl L homoserine + Methanethiol → Acetate + H+ + L-Methionine in the cytosol. O acetylhomoserine  thiol  lyase (EC 2.5.1.49), encoded by k141_84_126 or (k141_55_111 and k141_84_126). Rhea 10048, 10049; KEGG R00651; MetaNetX MNXR95634.
- Acetate + H+ + L-Homocysteine + Sulfite + Oxidized thioredoxin → O Acetyl L homoserine + Reduced thioredoxin + Thiosulfate in the cytosol. HCYSS2, encoded by k141_84_126.
- O Acetyl L homoserine + Hydrogen sulfide → Acetate + H+ + L-Homocysteine in the cytosol. O acetylhomoserine  thiol  lyase (EC 2.5.1.49), encoded by k141_84_126. Rhea 27822, 27823; KEGG R01287; MetaNetX MNXR95631.
- O Acetyl L homoserine + L-Cysteine ⇌ Acetate + L-Cystathionine + H+ in the cytosol. Metb1 (rev) (EC 2.5.1.48), encoded by k141_84_126. Rhea 30931, 30932; KEGG R03217; MetaNetX MNXR95637.
- L-Cystathionine + H2O → 2-Oxobutanoate + L-Cysteine + Ammonium in the cytosol. Cystathionine g lyase (EC 4.4.1.1), encoded by k141_84_126. Rhea 14005, 14006; KEGG R01001; MetaNetX MNXR97012.
- L-Cysteine + O-Succinyl-L-homoserine → L-Cystathionine + H+ + Succinate in the cytosol. O-succinylhomoserine lyase (L-cysteine) (EC 2.5.1.48), encoded by k141_84_126. Rhea 20397, 20398; KEGG R03260; MetaNetX MNXR104380.
- L-Cystathionine + H2O → L-Homocysteine + Ammonium + Pyruvate in the cytosol. Cystathionine b-lyase (EC 4.4.1.8), encoded by k141_60_24 or k141_84_126. Rhea 13965, 13966; KEGG R01286; MetaNetX MNXR96469.
- S-Adenosyl-L-homocysteine + H2O ⇌ Adenosine + L-Homocysteine in the cytosol. Adenosylhomocysteinase (EC 3.3.1.1), encoded by k141_40_9. Rhea 21708, 21709; KEGG R00192; MetaNetX MNXR95492.
- L-Homocysteine + L-Serine → L-Cystathionine + H2O in the cytosol. Cystathionine beta synthase (EC 4.2.1.22), encoded by k141_55_111. Rhea 10112, 10113; KEGG R01290; MetaNetX MNXR97019.
- S-Adenosyl-L-methionine + L-Homocysteine → S-Adenosyl-L-homocysteine + H+ + L-Methionine in the cytosol. Homocysteine S-methyltransferase (EC 2.1.1.10), encoded by k141_52_83 or k141_80_46. Rhea 21820, 21821; KEGG R00650; MetaNetX MNXR100577.
- S-Adenosyl-L-methionine + Cytosine ⇌ 5-Methylcytosine + S-Adenosyl-L-homocysteine + H+ in the cytosol. Cytosine 5 methyltransferase (EC 2.1.1.37), encoded by k141_84_96. MetaNetX MNXR97062.
- ATP + H2O + L-Methionine → S-Adenosyl-L-methionine + Phosphate + Diphosphate in the cytosol. Methionine adenosyltransferase (EC 2.5.1.6), encoded by k141_80_120. Rhea 21080, 21081; KEGG R00177; MetaNetX MNXR101407.
- H2O + L-Methionine → 2-Oxobutanoate + Methanethiol + Ammonium in the cytosol. Methionine g lyase (EC 4.4.1.11), encoded by k141_84_126. Rhea 23800, 23801; KEGG R00654; MetaNetX MNXR101474.
- Hydrogen peroxide + L-Methionine → H2O + L-Methionine Sulfoxide in the cytosol. Methionine oxidation (spontaneous), spontaneous (no gene). MetaNetX MNXR101479.
- L-Methionine Sulfoxide + Reduced thioredoxin → H2O + L-Methionine + Oxidized thioredoxin in the cytosol. L-methionine-S-oxide reductase (EC 1.8.4.13, 1.8.4.14), encoded by k141_60_17 or k141_84_36 or (k141_60_17 and k141_84_36). KEGG R02025; MetaNetX MNXR101484.
- Hydrogen peroxide + L-Methionine → H2O + L-methionine-R-sulfoxide in the cytosol. Methionine oxidation 2 (spontaneous), spontaneous (no gene). MetaNetX MNXR138590.
- L-methionine-R-sulfoxide + Reduced thioredoxin → H2O + L-Methionine + Oxidized thioredoxin in the cytosol. L-methionine-R-sulfoxide reductase (EC 1.8.4.14), encoded by k141_60_17 or k141_84_36 or (k141_60_17 and k141_84_36). KEGG R07608; MetaNetX MNXR138594.
- L-Homocysteine + 5 Methyltetrahydropteroyltri L glutamate C25H36N8O12 ⇌ Tetrahydropteroyltri L glutamate C24H34N8O12 + L-Methionine in the cytosol. MS_1, encoded by k141_60_58.
- 5-Methyltetrahydrofolate + L-Homocysteine → H+ + L-Methionine + 5,6,7,8-Tetrahydrofolate in the cytosol. Methionine synthase (EC 2.1.1.13), encoded by k141_80_46. Rhea 11172, 11173; KEGG R00946; MetaNetX MNXR101481.
- Hydrogen sulfide + O-Succinyl-L-homoserine ⇌ L-Homocysteine + Succinate + H+ in the cytosol. O succinylhomoserine lyase  H2S (EC 2.5.1.-, 2.5.1.48), encoded by k141_84_126. Rhea 27826, 27827; KEGG R01288; MetaNetX MNXR104382.
- Hydrogen sulfide + O-Succinyl-L-homoserine ⇌ H+ + L-Homocysteine + Succinate in the cytosol. O-succinylhomoserine lyase (H2S) (EC 2.5.1.-, 2.5.1.48), encoded by k141_84_126. Rhea 27826, 27827; KEGG R01288; MetaNetX MNXR104382.
- H2O + O-Succinyl-L-homoserine → 2-Oxobutanoate + H+ + Ammonium + Succinate in the cytosol. O succinylhomoserine lyase  elimination   reversible (EC 2.5.1.48, 4.2.99.9), encoded by k141_84_126. KEGG R00999; MetaNetX MNXR104384.

Genes: k141_40_9, k141_84_126, k141_55_111, k141_60_24, k141_84_96, k141_52_83, k141_80_46, k141_84_127, k141_80_120, k141_60_17, k141_84_36, k141_60_58